One subsystem of bin32.fa_assembly.RAST.mdl (vicru93/Community-scale-metabolic-modelling-in-AD), a genome-scale metabolic model of an organism or community that the file does not name: 13 reactions and 14 genes.
The model file names no subsystems; reactions are grouped by the subsystem or pathway that their identifiers have in BiGG, VMH, KEGG or MetaCyc, so a group may be only a fragment of its pathway.

1. dimethyallyl diphosphate:NADP+ oxidoreductase, EC 1.17.1.2
   NADPH + H+ + 1-Hydroxy-2-methyl-2-butenyl 4-diphosphate -> H2O + NADP + DMAPP  (cytosol)
   Genes: bin32.fa_assembly.RAST.CDS.2496 and bin32.fa_assembly.RAST.CDS.2496_mRNA

2. Dimethylallyl-diphosphate:isopentenyl-diphosphate, EC 2.5.1.1
   Isopentenyldiphosphate + DMAPP -> Geranyldiphosphate + PPi + H+  (cytosol)

3. Geranyl-diphosphate:isopentenyl-diphosphate geranyltrans-transferase, EC 2.5.1.10
   Isopentenyldiphosphate + Geranyldiphosphate -> PPi + H+ + Farnesyldiphosphate  (cytosol)

4. trans,trans-Farnesyl-diphosphate:isopentenyl-diphosphate farnesyltranstransferase, EC 2.5.1.29
   Isopentenyldiphosphate + Farnesyldiphosphate -> PPi + H+ + Geranylgeranyl diphosphate  (cytosol)
   Genes: bin32.fa_assembly.RAST.CDS.1491_mRNA and bin32.fa_assembly.RAST.CDS.1491

5. (2E,6E)-farnesyl-diphosphate:isopentenyl-diphosphate farnesyltranstransferase (adding 4 isopentenyl units), EC 2.5.1.30
   4 Isopentenyldiphosphate + Farnesyldiphosphate -> 4 PPi + 4 H+ + all-trans-Heptaprenyl diphosphate  (cytosol)
   Genes: bin32.fa_assembly.RAST.CDS.924_mRNA and bin32.fa_assembly.RAST.CDS.924

6. 1-Deoxy-D-xylulose-5-phosphate isomeroreductase, EC 1.1.1.267
   NADP + 2-C-methyl-D-erythritol4-phosphate <-> NADPH + H+ + 1-deoxy-D-xylulose5-phosphate  (cytosol)
   Genes: bin32.fa_assembly.RAST.CDS.2509 and bin32.fa_assembly.RAST.CDS.2442_mRNA and bin32.fa_assembly.RAST.CDS.2509_mRNA and bin32.fa_assembly.RAST.CDS.2442

7. 1-hydroxy-2-methyl-2-(E)-butenyl 4-diphosphate reductase (dmpp), EC 1.17.1.2
   NADH + H+ + 1-Hydroxy-2-methyl-2-butenyl 4-diphosphate -> H2O + NAD + DMAPP  (cytosol)
   Genes: (bin32.fa_assembly.RAST.CDS.2496 and bin32.fa_assembly.RAST.CDS.2496_mRNA) or bin32.fa_assembly.RAST.CDS.2496

8. isopentenyl-diphosphate:NAD+ oxidoreductase, EC 1.17.1.2
   NADH + H+ + 1-Hydroxy-2-methyl-2-butenyl 4-diphosphate -> H2O + NAD + Isopentenyldiphosphate  (cytosol)
   Genes: bin32.fa_assembly.RAST.CDS.2496 and bin32.fa_assembly.RAST.CDS.2496_mRNA

9. PPTT, EC 2.5.1.-, 2.5.1.33
   Isopentenyldiphosphate + pendp -> PPi + H+ + all-trans-Hexaprenyl diphosphate  (cytosol)
   Genes: bin32.fa_assembly.RAST.CDS.924_mRNA and bin32.fa_assembly.RAST.CDS.924

10. CTP: 2-C-Methyl-D-erythritol 4-phosphate cytidylyltransferase, EC 2.7.7.60
   CTP + 2-C-methyl-D-erythritol4-phosphate -> PPi + 4--cytidine5-diphospho-2-C-methyl-D-erythritol  (cytosol)
   Genes: bin32.fa_assembly.RAST.CDS.1800 and bin32.fa_assembly.RAST.CDS.1800_mRNA

11. ATP:4-(Cytidine 5'-diphospho)-2-C-methyl-D-erythritol 2-phosphotransferase, EC 2.7.1.148
   ATP + 4--cytidine5-diphospho-2-C-methyl-D-erythritol -> ADP + H+ + 2-phospho-4--cytidine5-diphospho-2-C-methyl-D-erythritol  (cytosol)
   Genes: bin32.fa_assembly.RAST.CDS.1459 and bin32.fa_assembly.RAST.CDS.1459_mRNA

12. 2-Phospho-4-(cytidine 5'-diphospho)-2-C-methyl-D-erythritol CMP-lyase (cyclizing), EC 4.6.1.12
   2-phospho-4--cytidine5-diphospho-2-C-methyl-D-erythritol -> CMP + 2-C-methyl-D-erythritol2-4-cyclodiphosphate  (cytosol)

13. isopentenyl-diphosphate:NAD(P)+ oxidoreductase, EC 1.17.1.2
   NADPH + H+ + 1-Hydroxy-2-methyl-2-butenyl 4-diphosphate -> H2O + NADP + Isopentenyldiphosphate  (cytosol)
   Genes: (bin32.fa_assembly.RAST.CDS.2496 and bin32.fa_assembly.RAST.CDS.2496_mRNA) or bin32.fa_assembly.RAST.CDS.2496

Subsystem: Terpenoid backbone biosynthesis